EMBL GEMs Anaerococcus tetradius ATCC 35098, a genome-scale metabolic model of Anaerococcus tetradius ATCC 35098: subsystems with one or two reactions
The model file names no subsystems; reactions are grouped by the subsystem or pathway that their identifiers have in BiGG, VMH, KEGG or MetaCyc, so a group may be only a fragment of its pathway.

Aromatic Compounds Degradation, B Ketoadipate pathway
- Succinyl-CoA + 3-Oxoadipate -> 3-Oxoadipyl-CoA + Succinate in the cytosol. 3-oxoadipate CoA-transferase (EC 2.8.3.6), no gene assigned.

Benzoate degradation
- Coenzyme A + 3-Oxoadipyl-CoA -> Acetyl-CoA + Succinyl-CoA in the cytosol. 3-oxoadipyl-CoA thiolase (EC 2.3.1.174), encoded by WP_004836927.1.

Fatty Acid Degradation
- Crotonoyl-CoA + H+ + Nicotinamide adenine dinucleotide - reduced -> Butanoyl-CoA + Nicotinamide adenine dinucleotide in the cytosol. Acyl-CoA dehydrogenase (butanoyl-CoA) (EC 1.3.99.2), encoded by WP_004836922.1 or WP_004837555.1.
- H+ + Trans-Hex-2-enoyl-CoA + Nicotinamide adenine dinucleotide - reduced -> Hexanoyl-CoA (n-C6:0CoA) + Nicotinamide adenine dinucleotide in the cytosol. Acyl-CoA dehydrogenase (hexanoyl-CoA) (EC 1.3.1.44), encoded by WP_004836922.1 or WP_004837555.1.

Pyruvate Met
- Acetyl phosphate + H2O -> Acetate + H+ + Phosphate in the cytosol. Acylphosphatase (2) (EC 3.6.1.7), encoded by WP_004835935.1.

Nucleotide Metabolism
- AMP + Inorganic triphosphate <-> ADP + Diphosphate in the cytosol. Adenylate kinase (Inorganic triphosphate) (EC 2.7.4.3), encoded by WP_004836731.1.
- H+ + H2O + 5-Methylcytosine <-> Ammonium + Thymine in the cytosol. 5-Methylcytosine aminohydrolase (EC 3.5.4.1), encoded by WP_004836443.1.

Nucleotides
- DAMP + DATP <-> 2 DADP in the cytosol. Adenylate kinase (d form), encoded by WP_004836731.1.

IMP Biosynthesis
- 5-amino-1-(5-phospho-D-ribosyl)imidazole + CO2 <-> 5-amino-1-(5-phospho-D-ribosyl)imidazole-4-carboxylate + H+ in the cytosol. Phosphoribosylaminoimidazole carboxylase (EC 4.1.1.21), encoded by WP_004835795.1.

Histidine metabolism
- Allantoate + H2O <-> (-)-Ureidoglycolate + Urea in the cytosol. Allantoate amidinohydrolase  reversible (EC 3.5.3.4), no gene assigned.
- ATP + Alpha-D-Ribose 5-phosphate <-> AMP + H+ + 5-Phospho-alpha-D-ribose 1-diphosphate in the cytosol. Phosphoribosylpyrophosphate synthetase (EC 2.7.6.1), encoded by WP_004835952.1.

Aromatic Compound degradation
- ATP + Coenzyme A + 4 H+ + Benzoate -> AMP + Diphosphate + Benzoyl-CoA in the cytosol. Benzoate CoA ligase (EC 6.2.1.25), no gene assigned.
- Coenzyme A + 4 H+ + O-Succinylbenzoyl-CoA <-> Succinyl-CoA + Benzoyl-CoA in the cytosol. Benzoylsuccinyl-CoA thiolase, no gene assigned.

Oxidative Phosphorylation
- ATP [cytosol] + H2O [cytosol] + Calcium [extracellular space] -> ADP [cytosol] + Calcium [cytosol] + H+ [cytosol] + Phosphate [cytosol]. Calcium transport via ABC system (EC 3.6.3.8), encoded by WP_004837535.1.
- H+ + Nicotinamide adenine dinucleotide phosphate - reduced + Oxidized thioredoxin -> Nicotinamide adenine dinucleotide phosphate + Reduced thioredoxin in the cytosol. Thioredoxin reductase (NADPH) (EC 1.8.1.9), encoded by WP_004836193.1 or WP_004836512.1 or WP_004836580.1 or WP_004836581.1.

Alternate Carbon and Nitrogen source, Amines and Polyamines Metabolism
- H2O + Choline sulfate -> Choline + H+ + Sulfate in the cytosol. CHOLINE-SULFATASE-RXN (EC 3.1.6.6), encoded by WP_004837135.1.

Secondary transporters
- 2-Dehydro-3-deoxy-D-gluconate [extracellular space] + H+ [extracellular space] <-> 2-Dehydro-3-deoxy-D-gluconate [cytosol] + H+ [cytosol]. 2-dehydro-3-deoxy-D-gluconate transport via proton symport, reversible, encoded by WP_004836699.1.
- H+ [extracellular space] + D-Sorbitol [extracellular space] -> H+ [cytosol] + D-Sorbitol [cytosol]. D sorbitol transport in via proton symport, encoded by WP_004836697.1.

Glycerolipid metabolism
- ATP + Dihydroxyacetone -> ADP + Dihydroxyacetone phosphate + H+ in the cytosol. Dihydroxyacetone kinase (EC 2.7.1.29), encoded by WP_004835825.1.
- D-Glyceraldehyde + H2O + Nicotinamide adenine dinucleotide -> (R)-Glycerate + 2 H+ + Nicotinamide adenine dinucleotide - reduced in the cytosol. D-Glyceraldehyde dehydrogenase (EC 1.2.1.3), encoded by WP_004837221.1.

Folate biosynthesis
- Dihydroneopterin -> Glycolaldehyde + 2 Amino 4 hydroxy 6 hydroxymethyl 7 8 dihydropteridine in the cytosol. Dihydroneopterin aldolase, no gene assigned.
- 4-Aminobenzoate + 2 Amino 4 hydroxy 6 hydroxymethyl 7 8 dihydropteridine -> Dihydropteroate + H2O in the cytosol. Dihydropteroate synthase, no gene assigned.

Riboflavin metabolism
- GTP + 3 H2O -> Formate + 2 H+ + Diphosphate + 2 5 Diamino 6 hydroxy 4 5 phosphoribosylamino pyrimidine in the cytosol. GTP cyclohydrolase II, encoded by WP_081445714.1.
- H+ + H2O + 2 5 Diamino 6 hydroxy 4 5 phosphoribosylamino pyrimidine -> 5-Amino-6-(5'-phosphoribosylamino)uracil + Ammonium in the cytosol. Diaminohydroxyphosphoribosylaminopyrimidine deaminase, encoded by WP_004836285.1.

Polyprenyl Metabolism
- Farnesyl diphosphate + 7 Isopentenyl diphosphate -> 7 Diphosphate + All trans Decaprenyl diphosphate in the cytosol. Decaprenyl synthase (EC 2.5.1.91), encoded by WP_004837328.1.
- Isopentenyl diphosphate + All trans Decaprenyl diphosphate -> Diphosphate + Undecaprenyl diphosphate in the cytosol. Undecaprenyl-diphosphate synthase, encoded by WP_004837328.1.

Fatty Acid Metabolism
- 3 H+ + Hexadecanoate (n-C16:0) + Malonyl-CoA + 2 Nicotinamide adenine dinucleotide phosphate - reduced -> CO2 + Coenzyme A + H2O + 2 Nicotinamide adenine dinucleotide phosphate + Octadecanoate (n-C18:0) in the cytosol. Fatty acid synthase  n C180 (EC 2.3.1.85), no gene assigned.

Fatty acid synthesis
- 3 H+ + Malonyl-[acyl-carrier protein] + Myristoyl-ACP (n-C14:0ACP) + 2 Nicotinamide adenine dinucleotide phosphate - reduced -> Acyl carrier protein + CO2 + H2O + 2 Nicotinamide adenine dinucleotide phosphate + Palmitoyl-ACP (n-C16:0ACP) in the cytosol. Fatty acid biosynthesis (n-C16:0), no gene assigned.

Fructose and mannose metabolism
- D-Fructose 1-phosphate <-> Dihydroxyacetone phosphate + D-Glyceraldehyde in the cytosol. D Fructose 1 phosphate D glyceraldehyde 3 phosphate lyase (EC 4.1.2.13), encoded by WP_004836230.1.
- Nicotinamide adenine dinucleotide + D-Sorbitol -> D-Fructose + H+ + Nicotinamide adenine dinucleotide - reduced in the cytosol. D sorbitol dehydrogenase  D fructose producing (EC 1.1.1.15), no gene assigned.

Phosphate and sulfur
- O2 + Butanesulfonate + Flavin mononucleotide reduced -> Butanal + FMN + H+ + H2O + Sulfite in the cytosol. FMN dependent monooxygenase  butanesulfonate, no gene assigned.

Membrane bioenergetics
- FMN + H+ + Nicotinamide adenine dinucleotide phosphate - reduced -> Nicotinamide adenine dinucleotide phosphate + Flavin mononucleotide reduced in the cytosol. FMN reductase  NADPH dependent, encoded by WP_004835918.1.

Putative Transporters
- 4-Aminobutanoate [cytosol] + L-Glutamate [extracellular space] <-> L-Glutamate [cytosol] + 4-Aminobutanoate [extracellular space]. 4-aminobutyrate/glutamate antiport, no gene assigned.

Glyoxylate Metabolism
- 2 Glyoxylate + H+ -> 2-Hydroxy-3-oxopropanoate + CO2 in the cytosol. Glyoxalate carboligase (EC 4.1.1.47), no gene assigned.
- ATP + (R)-Glycerate -> 3-Phospho-D-glycerate + ADP + H+ in the cytosol. Glycerate kinase (EC 2.7.1.31), encoded by WP_004836505.1.

Glyoxylate and dicarboxylate metabolism
- Glycolate + O2 -> Glyoxylate + Hydrogen peroxide in the cytosol. Glycolate oxidase (EC 1.1.3.15), encoded by WP_004836921.1.

Glutathione metabolism
- 2 Reduced glutathione + Hydrogen peroxide -> Oxidized glutathione + 2 H2O in the cytosol. Glutathione peridoxase (EC 1.11.1.9), encoded by WP_004837427.1.

Nitrite metabolism
- 2 H+ + Nicotinamide adenine dinucleotide - reduced + Hydroxylamine -> H2O + Nicotinamide adenine dinucleotide + Ammonium in the cytosol. Hydroxylamine reductase (EC 1.7.99.1), encoded by WP_004837378.1.
- Nitrate + Reduced thioredoxin -> H2O + Nitrite + Oxidized thioredoxin in the cytosol. NTRARz, encoded by WP_004836511.1.

Citrate cycle (TCA cycle)
- Isocitrate + Nicotinamide adenine dinucleotide <-> 2-Oxoglutarate + CO2 + Nicotinamide adenine dinucleotide - reduced in the cytosol. Isocitrate dehydrogenase (NAD) (EC 1.1.1.41), encoded by WP_004835799.1.

Vitamins and Cofactor Biosynthesis
- 2-C-methyl-D-erythritol 2,4-cyclodiphosphate + H+ + Ferredoxin (reduced form 4:2) -> 1-hydroxy-2-methyl-2-(E)-butenyl 4-diphosphate + H2O + Ferredoxin (oxidized form 4:2) in the cytosol. 2C-methyl-D-erythritol 2,4 cyclodiphosphate dehydratase, encoded by WP_004837331.1.
- D-4'-Phosphopantothenate + CTP + L-Cysteine -> N-((R)-4-Phosphopantothenoyl)-L-cysteine + CDP + H+ + Phosphate in the cytosol. Phosphopantothenate-cysteine ligase (EC 6.3.2.5), encoded by WP_004835961.1.

1 2 Propanediol Catabolism
- Coenzyme A + Nicotinamide adenine dinucleotide + Propanal <-> H+ + Nicotinamide adenine dinucleotide - reduced + Propanoyl-CoA in the cytosol. Methylmalonate-semialdehyde dehydrogenase (propanol) (EC 1.2.1.87), encoded by WP_004837164.1.

Inositol Metabolism
- Coenzyme A + Malonate semialdehyde + Nicotinamide adenine dinucleotide -> Acetyl-CoA + CO2 + Nicotinamide adenine dinucleotide - reduced in the cytosol. Methylmalonate-semialdehyde dehydrogenase (malonic semialdehyde) (EC 1.2.1.27), encoded by WP_004837164.1.

NAD Metabolism
- ATP + Deamino-NAD+ + L-Glutamine + H2O -> AMP + L-Glutamate + H+ + Nicotinamide adenine dinucleotide + Diphosphate in the cytosol. Nicotinate-mononucleotide adenylyltransferase (EC 6.3.5.1), encoded by WP_004837228.1.
- Phosphate + N Ribosylnicotinamide C11H15N2O5 <-> H+ + Nicotinamide + Alpha-D-Ribose 1-phosphate in the cytosol. Purine nucleoside phosphorylase (EC 2.4.2.1), encoded by WP_004835950.1.

Nicotinate and nicotinamide metabolism
- H+ + Nicotinate + 5-Phospho-alpha-D-ribose 1-diphosphate -> Nicotinate D-ribonucleotide + Diphosphate in the cytosol. NAPRTase (EC 2.4.2.11), encoded by WP_004837576.1.

Biomass and maintenance functions
- ATP + H2O -> ADP + H+ + Phosphate in the cytosol. Nucleoside-triphosphatase (ATP) (EC 3.6.4.9), encoded by WP_004836293.1 or WP_004836583.1 or WP_004837698.1.
- ATP + H2O -> ADP + H+ + Phosphate in the cytosol. ATP maintenance requirement (EC 3.6.1.15, 3.6.1.3, 3.6.1.5), spontaneous (no gene).

Nitrate Reduction Pathway
- 5 H+ + Nitrite + 2 Ferredoxin (reduced form 4:2) -> H2O + 2 Ferredoxin (oxidized form 4:2) + Hydroxylamine in the cytosol. Nitrite Reductase (hydroxylamine forming), no gene assigned.

Amino Acid Metabolism
- Glyceraldehyde 3-phosphate + L-Glutamine + Alpha-D-Ribose 5-phosphate -> L-Glutamate + H+ + 3 H2O + Phosphate + Pyridoxal 5'-phosphate in the cytosol. Pyridoxal-5-phosphate synthase, no gene assigned.
- N2-Acetyl-L-ornithine + L-Glutamate <-> N-Acetyl-L-glutamate + Ornithine in the cytosol. Ornithine transacetylase (EC 2.3.1.35), encoded by WP_004836684.1.

TCA cycle
- Nicotinamide adenine dinucleotide + Dihydrolipoamide -> H+ + Nicotinamide adenine dinucleotide - reduced + Lipoamide in the cytosol. Pyruvate dehydrogenase (dihydrolipoamide dehydrogenase) reversible (EC 1.8.1.4), no gene assigned.

Respiration
- ATP + Diphosphate -> ADP + Inorganic triphosphate in the cytosol. Polyphosphate kinase, encoded by WP_004836708.1 or WP_004837213.1.
- ATP + Phosphate -> ADP + Diphosphate in the cytosol. Polyphosphate kinase, encoded by WP_004836708.1.

Nucleotides and nucleic acids
- ATP + 2-(Formamido)-N1-(5-phospho-D-ribosyl)acetamidine -> ADP + 5-amino-1-(5-phospho-D-ribosyl)imidazole + H+ + Phosphate in the cytosol. Phosphoribosylaminoimidazole synthetase (EC 6.3.3.1), encoded by WP_004835796.1.
- 2 H2O + O2 + Urate -> Allantoin + CO2 + Hydrogen peroxide in the cytosol. Uricase (EC 1.7.3.3), no gene assigned.

Starch metabolism
- 399 H2O + Pullulan (n=1200 repeat units, alpha-1,4 and alph-1,6 bounds) -> 400 Maltotriose in the extracellular space. Pullulane hydrolysis by alpha-1,6 pullulanase and ?, encoded by WP_004836051.1.

Raffinose Metabolism
- H2O + Raffinose -> D-Fructose + Melibiose in the cytosol. Raffinose hydrolyzing enzyme (EC 3.2.1.26), encoded by WP_004836154.1.

Glycogen and sucrose metabolism
- H2O + Sucrose 6-phosphate -> Phosphate + Sucrose in the cytosol. Sucrose-phosphate phosphatase (EC 3.1.3.24), no gene assigned.

SUCC transport
- ATP [cytosol] + H2O [cytosol] + Succinate [extracellular space] -> ADP [cytosol] + H+ [cytosol] + Phosphate [cytosol] + Succinate [cytosol]. Succinate transport via ABC system, encoded by WP_004836677.1.

Sulfur metabolism
- 2 Reduced glutathione + Thiosulfate <-> Oxidized glutathione + Hydrogen sulfide + Sulfite in the cytosol. Thiosulfate Reductase (EC 2.8.1.3), no gene assigned.
- 8 H+ + Sulfite + 3 Ferredoxin (reduced form 4:2) -> 3 H2O + Hydrogen sulfide + 3 Ferredoxin (oxidized form 4:2) in the cytosol. Sulfite reductase (ferredoxin dependent), no gene assigned.

ATP-driven transport
- ATP [cytosol] + H2O [cytosol] + L-Threonine [extracellular space] -> ADP [cytosol] + H+ [cytosol] + Phosphate [cytosol] + L-Threonine [cytosol]. L-threonine transport via ABC system, encoded by WP_004835840.1 and WP_004835842.1 and WP_004835844.1 and WP_004835845.1 and WP_004835846.1.

Glycine, serine, alanine, and threonine metabolism
- L-Threonine -> Acetaldehyde + Glycine in the cytosol. Threonine aldolase (EC 4.1.2.5), encoded by WP_004837470.1.

Thiamine metabolism
- H2O + Thiamin -> 4-Amino-5-hydroxymethyl-2-methylpyrimidine + 4-Methyl-5-(2-hydroxyethyl)-thiazole + H+ in the cytosol. Thiaminase (EC 3.5.99.2), no gene assigned.

Tryptophan metabolism
- 2-Oxoglutarate + L-Tryptophan <-> L-Glutamate + Indolepyruvate in the cytosol. Tryptophan transaminase (EC 2.6.1.27), encoded by WP_004836536.1 or WP_004836771.1.

Aminosugar metabolism
- H2O + UDP-N-acetyl-D-glucosamine -> N-Acetyl-D-mannosamine + H+ + UDP in the cytosol. UDP-N-acetyl-D-glucosamine 2-epimerase (Hydrolysis) (EC 5.1.3.7), encoded by WP_040349568.1.

UREA CYCLE
- 2 H+ + H2O + Urea -> CO2 + 2 Ammonium in the cytosol. Urease (EC 3.5.1.5), encoded by WP_004837803.1 and WP_004837804.1 and WP_004837805.1 and WP_004837806.1 and WP_004837807.1 and WP_040349732.1.